Organism: Rattus norvegicus
Category: Metabolic

Description:
A triglyceride (TG, triacylglycerol, TAG, or triacylglyceride) is an ester derived from glycerol and three fatty acids. Triglycerides are the main constituents of body fat in humans and other animals, as well as vegetable fat. They are also present in the blood to enable the bidirectional transference of adipose fat and blood glucose from the liver, and are a major component of human skin oils (Wikipedia). De novo biosynthesis of triglycerides is also known as the phosphatidic acid pathway, and it is mainly associated with the liver and adipose tissue. All membrane-localized enzymes are coloured dark green in the image. First, dihydroxyacetone phosphate (or glycerone phosphate) from glycolysis is used by the cytosolic enzyme glycerol-3-phosphate dehydrogenase [NAD(+)] to synthesize sn-glycerol 3-phosphate. Second, the mitochondrial outer membrane enzyme glycerol-3-phosphate acyltransferase esterifies an acyl-group to the sn-1 position of sn-glycerol 3-phosphate to form 1-acyl-sn-glycerol 3-phosphate (lysophosphatidic acid or LPA). The next three steps are localized to the endoplasmic reticulum membrane. The enzyme 1-acyl-sn-glycerol-3-phosphate acyltransferase converts LPA into phosphatidic acid (1,2-diacyl-sn-glycerol 3-phosphate) by esterifying an acyl-group to the sn-2 position of the glycerol backbone. Next, magnesium-dependent phosphatidate phosphatase catalyzes the conversion of phosphatidic acid into diacylglycerol. Last, the enzyme diacylglycerol O-acyltransferase synthesizes triacylglycerol from diacylglycerol and a fatty acyl-CoA.

Reactions:
1. NADH + Dihydroxyacetone phosphate + Hydrogen Ion => NAD + Glycerol 3-phosphate; catalyst: Glycerol-3-phosphate dehydrogenase [NAD(+)], cytoplasmic (Gpd1l)
2. Myristoleoyl-CoA + Glycerol 3-phosphate => Coenzyme A + LPA(14:1(9Z)/0:0); catalyst: Glycerol-3-phosphate acyltransferase 2, mitochondrial (Gpat2)
3. Transport: LPA(14:1(9Z)/0:0) [Mitochondrial Outer Membrane] => LPA(14:1(9Z)/0:0) [Endoplasmic Reticulum Membrane]
4. Pentadecanoyl-CoA + LPA(14:1(9Z)/0:0) => Coenzyme A + PA(14:1(9Z)/15:0); catalyst: 1-acylglycerol-3-phosphate O-acyltransferase 1
5. Water + PA(14:1(9Z)/15:0) => DG(14:1(9Z)/15:0/0:0) + Phosphate; catalyst: Lipin 2
6. Docosanoyl-CoA + DG(14:1(9Z)/15:0/0:0) => Coenzyme A + TG(14:1(9Z)/15:0/22:0); catalyst: Diacylglycerol O-acyltransferase (Dgat1)

Linked pathways:
Glycolysis via Dihydroxyacetone phosphate

Proteins:
Glycerol-3-phosphate dehydrogenase [NAD(+)] (Gpd1l, D3ZAP9); Glycerol-3-phosphate acyltransferase 2, mitochondrial (Gpat2, D3ZI76); 1-acylglycerol-3-phosphate O-acyltransferase 1; Lipin 2; Diacylglycerol O-acyltransferase 1 (Dgat1, Q9ERM3)

Metabolites:
Coenzyme A; DG(14:1(9Z)/15:0/0:0); Dihydroxyacetone phosphate; Docosanoyl-CoA; Glycerol 3-phosphate; Hydrogen Ion; LPA(14:1(9Z)/0:0); Myristoleoyl-CoA; NAD; NADH; PA(14:1(9Z)/15:0); Pentadecanoyl-CoA; Phosphate; TG(14:1(9Z)/15:0/22:0); Water

Pathway: De Novo Triacylglycerol Biosynthesis TG(14:1(9Z)/15:0/22:0) (SMP0088396, PW089415)